One subsystem of SRR9206220.asm1 (Gibbons-Lab/2021_microbiome_course_data), a genome-scale metabolic model of an organism or community that the file does not name: 21 reactions and 25 genes.
The model file names no subsystems; reactions are grouped by the subsystem or pathway that their identifiers have in BiGG, VMH, KEGG or MetaCyc, so a group may be only a fragment of its pathway.

1. 3-deoxy-D-arabino-heptulosonate 7-phosphate synthetase, EC 2.5.1.54
   D-Erythrose 4-phosphate + H2O + Phosphoenolpyruvate → 2-Dehydro-3-deoxy-D-arabino-heptonate 7-phosphate + Phosphate  (cytosol)
   Genes: k141_1553_3

2. 3-dehydroquinate synthase, EC 4.2.3.4
   2-Dehydro-3-deoxy-D-arabino-heptonate 7-phosphate → 3-Dehydroquinate + Phosphate  (cytosol)
   Genes: k141_2130_3 or k141_2321_4

3. 3-dehydroquinate dehydratase, irreversible, EC 4.2.1.10
   3-Dehydroquinate → 3-Dehydroshikimate + H2O  (cytosol)
   Genes: k141_1486_3 or k141_2321_4 or k141_2333_2

4. Shikimate dehydrogenase, EC 1.1.1.25, 1.1.1.282
   3-Dehydroshikimate + H+ + NADPH ⇌ NADP+ + Shikimate  (cytosol)
   Genes: k141_2000_3 or k141_2321_4

5. Shikimate kinase, EC 2.7.1.71
   ATP + Shikimate → ADP + H+ + Shikimate 5-phosphate  (cytosol)
   Genes: k141_2130_3 or k141_2321_4 or k141_40_2

6. 3-phosphoshikimate 1-carboxyvinyltransferase, EC 2.5.1.19
   Phosphoenolpyruvate + Shikimate 5-phosphate ⇌ 5-O-(1-Carboxyvinyl)-3-phosphoshikimate + Phosphate  (cytosol)
   Genes: k141_2321_4

7. Chorismate synthase, EC 4.2.3.5
   5-O-(1-Carboxyvinyl)-3-phosphoshikimate → Chorismate + Phosphate  (cytosol)
   Genes: k141_2596_2

8. Anthranilate synthase, EC 4.1.3.27
   Chorismate + L-Glutamine → Anthranilate + L-Glutamate + H+ + Pyruvate  (cytosol)
   Genes: k141_117_6 or k141_117_7 or (k141_117_5 and k141_117_7) or (k141_117_6 and k141_117_7)

9. Anthranilate phosphoribosyltransferase, EC 2.4.2.18
   Anthranilate + 5-Phospho-alpha-D-ribose 1-diphosphate → Diphosphate + N-(5-Phospho-D-ribosyl)anthranilate  (cytosol)
   Genes: k141_117_5 or k141_117_6 or k141_117_7

10. Phosphoribosylanthranilate isomerase (irreversible), EC 5.3.1.24
   N-(5-Phospho-D-ribosyl)anthranilate → 1-(2-Carboxyphenylamino)-1-deoxy-D-ribulose 5-phosphate  (cytosol)
   Genes: k141_117_3 or k141_117_4 or k141_205_2

11. Indole-3-glycerol-phosphate synthase, EC 4.1.1.48
   1-(2-Carboxyphenylamino)-1-deoxy-D-ribulose 5-phosphate + H+ → C'-(3-Indolyl)-glycerol 3-phosphate + CO2 + H2O  (cytosol)
   Genes: k141_117_4 or k141_117_6

12. Tryptophan synthase (indoleglycerol phosphate), EC 4.2.1.20
   C'-(3-Indolyl)-glycerol 3-phosphate + L-Serine → Glyceraldehyde 3-phosphate + H2O + L-Tryptophan  (cytosol)
   Genes: k141_117_2 or k141_117_8 or (k141_117_2 and k141_117_8) or (k141_117_2 and k141_2046_1)

13. Tryptophanase (L-tryptophan), EC 4.1.99.1
   H2O + L-Tryptophan ⇌ Indole + Ammonium + Pyruvate  (cytosol)
   Genes: k141_1797_1

14. Tryptophan synthase (indole), EC 4.2.1.122, 4.2.1.20
   Indole + L-Serine → H2O + L-Tryptophan  (cytosol)
   Genes: k141_117_2 or k141_117_8 or (k141_117_2 and k141_117_8) or (k141_117_2 and k141_2046_1)

15. Tryptophan synthase (indoleglycerol phosphate), EC 4.1.2.8, 4.2.1.20
   C'-(3-Indolyl)-glycerol 3-phosphate → Glyceraldehyde 3-phosphate + Indole  (cytosol)
   Genes: k141_117_2 or k141_117_8 or (k141_117_2 and k141_117_8)

16. Phenylalanine transaminase, EC 2.6.1.1, 2.6.1.5, 2.6.1.57, 2.6.1.9
   2-Oxoglutarate + L-Phenylalanine ⇌ L-Glutamate + Phenylpyruvate  (cytosol)
   Genes: k141_1553_2 or k141_1581_2 or k141_445_1 or k141_542_2 or k141_984_4

17. Tyrosine transaminase, EC 2.6.1.1, 2.6.1.5, 2.6.1.57, 2.6.1.9
   2-Oxoglutarate + L-Tyrosine ⇌ 3-(4-Hydroxyphenyl)pyruvate + L-Glutamate  (cytosol)
   Genes: k141_1553_2 or k141_1581_2 or k141_445_1 or k141_542_2 or k141_984_4

18. Tyrosine transaminase  irreversible, EC 2.6.1.1, 2.6.1.5, 2.6.1.57, 2.6.1.9
   3-(4-Hydroxyphenyl)pyruvate + L-Glutamate → 2-Oxoglutarate + L-Tyrosine  (cytosol)
   Genes: k141_542_2

19. Chorismate mutase, EC 5.4.99.5
   Chorismate → Prephenate  (cytosol)
   Genes: k141_1553_1 or k141_1553_3 or k141_2137_2

20. Prephenate dehydrogenase, EC 1.3.1.12
   NAD+ + Prephenate → 3-(4-Hydroxyphenyl)pyruvate + CO2 + NADH  (cytosol)
   Genes: k141_2137_2

21. Prephenate dehydratase, EC 4.2.1.51, 4.2.1.91
   H+ + Prephenate → CO2 + H2O + Phenylpyruvate  (cytosol)
   Genes: k141_1553_1

Genes: k141_117_5, k141_117_6, k141_117_7, k141_1553_1, k141_1553_3, k141_2137_2, k141_2596_2, k141_2130_3, k141_2321_4, k141_1486_3, k141_2333_2, k141_117_4, k141_1553_2, k141_1581_2, k141_445_1, k141_542_2, k141_984_4, k141_117_3, k141_205_2, k141_2000_3, k141_40_2, k141_1797_1, k141_117_2, k141_117_8, k141_2046_1

Subsystem: Tyrosine, Tryptophan, and Phenylalanine Metabolism